Porphyrin and chlorophyll metabolism in Corynebacterium terpenotabidum Y-11
Subsystem of KBase model GCF_000418365.1, a genome-scale metabolic model of Corynebacterium terpenotabidum Y-11. It holds 21 reactions and 13 genes.
The model file names no subsystems; reactions are grouped by the subsystem or pathway that their identifiers have in BiGG, VMH, KEGG or MetaCyc, so a group may be only a fragment of its pathway.

1. Uroporphyrinogen I carboxy-lyase, EC 4.1.1.37
   4 H+ + UroporphyrinogenI <=> 4 CO2 + CoproporphyrinogenI  (cytosol)
   Genes: A606_RS06410

2. 5-aminolevulinate hydro-lyase (adding 5-aminolevulinate and cyclizing; porphobilinogen-forming), EC 4.2.1.24
   2 5-Aminolevulinate => 2 H2O + H+ + Porphobilinogen  (cytosol)
   Genes: A606_RS10340

3. porphobilinogen:(4-[2-carboxyethyl]-3-[carboxymethyl]pyrrol-2-yl)methyltransferase (hydrolysing), EC 2.5.1.61, 4.3.1.8
   H2O + 4 Porphobilinogen => 4 NH3 + Hydroxymethylbilane  (cytosol)
   Genes: A606_RS10360

4. Hydroxymethylbilane hydro-lyase(cyclizing), EC 4.2.1.75
   Hydroxymethylbilane <=> H2O + UroporphyrinogenIII  (cytosol)
   Genes: A606_RS10355

5. Uroporphyrinogen-III carboxy-lyase, EC 4.1.1.37
   4 H+ + UroporphyrinogenIII <=> 4 CO2 + CoproporphyrinogenIII  (cytosol)
   Genes: A606_RS06410

6. Coproporphyrinogen:oxygen oxidoreductase(decarboxylating), EC 1.3.3.3
   O2 + 2 H+ + CoproporphyrinogenIII <=> 2 H2O + 2 CO2 + ProtoporphyrinogenIX  (cytosol)
   Genes: A606_RS04230

7. Protoporphyrinogen-IX:oxygen oxidoreductase, EC 1.3.3.4
   3 O2 + 2 ProtoporphyrinogenIX <=> 6 H2O + 2 Protoporphyrin  (cytosol)
   Genes: A606_RS06405

8. protoheme ferro-lyase (protoporphyrin-forming), EC 4.99.1.1
   Protoporphyrin + Fe2+ <=> Heme + 2 H+  (cytosol)
   Genes: A606_RS10830

9. protoheme IX farnesyltransferase, EC 2.5.1.-
   H2O + Heme + Farnesyldiphosphate <=> PPi + H+ + hemeO  (cytosol)
   Genes: A606_RS05900

10. (S)-4-Amino-5-oxopentanoate 4,5-aminomutase, EC 5.4.3.8
   5-Aminolevulinate <=> L-Glutamate1-semialdehyde  (cytosol)
   Genes: A606_RS10320

11. L-glutamate-semialdehyde: NADP+ oxidoreductase(L-glutamyl-tRNA(Glu)-forming), EC 1.2.1.70
   NADPH + H+ + L-Glutamyl-tRNA-Glu <=> NADP + L-Glutamate1-semialdehyde + tRNA-Glu  (cytosol)
   Genes: A606_RS10365

12. L-Glutamate:tRNA(Glu) ligase (AMP-forming), EC 6.1.1.17, 6.1.1.24
   ATP + L-Glutamate + tRNA-Glu => PPi + AMP + H+ + L-Glutamyl-tRNA-Glu  (cytosol)
   Genes: A606_RS07285

13. Fe(II):oxygen oxidoreductase, EC 1.16.3.1
   O2 + 4 H+ + 4 Fe2+ <=> 2 H2O + 4 fe3  (cytosol)
   Genes: A606_RS11795

14. Nicotinate-nucleotide:dimethylbenzimidazole phospho-D-ribosyltransferase, EC 2.4.2.21
   Nicotinate ribonucleotide + Dimethylbenzimidazole <=> H+ + Niacin + alpha-Ribazole 5'-phosphate  (cytosol)
   Genes: A606_RS04595

15. alpha-ribazole 5-phosphate phosphatase, EC 3.1.3.73
   H2O + alpha-Ribazole 5'-phosphate => Phosphate + alpha-Ribazole  (cytosol)

16. Adenosylcobalamin 5'-phosphate synthase, EC 2.7.8.26
   alpha-Ribazole + Adenosylcobinamide-GDP => H+ + GMP + Calomide  (cytosol)

17. ATP:cobinamide Cobeta-adenosyltransferase, EC 2.5.1.17
   ATP + H+ + Cobinamide => Triphosphate + Adenosyl cobinamide  (cytosol)

18. Adenosyl cobinamide kinase, EC 2.7.1.156
   ATP + Adenosyl cobinamide => ADP + H+ + Adenosyl cobinamide phosphate  (cytosol)

19. Adenosyl cobinamide phosphate guanyltransferase, EC 2.7.7.62
   GTP + Adenosyl cobinamide phosphate => PPi + H+ + Adenosylcobinamide-GDP  (cytosol)

20. S-Adenosyl-L-methionine:uroporphyrin-III C-methyltransferase, EC 1.3.1.76
   NAD + Precorrin 2 => NADH + 2 H+ + Sirohydrochlorin  (cytosol)

21. S-Adenosyl-L-methionine:uroporphyrin-III C-methyltransferase, EC 4.99.1.4
   Sirohydrochlorin + Fe2+ => 2 H+ + Siroheme  (cytosol)